One subsystem of EMBL GEMs Shigella flexneri 2a str 301, a genome-scale metabolic model of Shigella flexneri 2a str 301: 34 reactions and 36 genes.
The model file names no subsystems; reactions are grouped by the subsystem or pathway that their identifiers have in BiGG, VMH, KEGG or MetaCyc, so a group may be only a fragment of its pathway.

- H2O + Two disacharide linked murein units, tripeptide crosslinked tetrapeptide (A2pm->D-ala) (middle of chain) → Two linked disacharide tetrapeptide and tripeptide murein units (uncrosslinked, middle of chain) in the periplasm. Murein D,D-endopeptidase (murein3px4p) (periplasm), encoded by NP_708035.3 or NP_708210.1 or NP_708981.1.
- Two linked disacharide tetrapeptide and tripeptide murein units (uncrosslinked, middle of chain) → N-Acetyl-D-glucosamine(anhydrous)N-Acetylmuramyl-tripeptide + N-Acetyl-D-glucosamine(anhydrous)N-Acetylmuramyl-tetrapeptide in the periplasm. Murein lytic transglycosylase (murein4p3p) (periplasm), encoded by NP_706152.2 or NP_706181.2 or NP_707091.1 or NP_707094.1 or NP_708395.2 or NP_708509.2 or NP_708607.2 or NP_708734.1 or NP_710131.4.
- N-Acetyl-D-glucosamine(anhydrous)N-Acetylmuramyl-tripeptide + H2O → L-alanine-D-glutamate-meso-2,6-diaminoheptanedioate + N-Acetyl-D-glucosamine(anhydrous)N-Acetylmuramic acid in the periplasm. N-Acetyl-D-glucosamine(anhydrous)N-Acetylmuramyl-tripeptide amidase (periplasm), encoded by NP_708286.1 or NP_708608.1 or NP_710034.2.
- ATP [cytosol] + H2O [cytosol] + L-alanine-D-glutamate-meso-2,6-diaminoheptanedioate [periplasm] → L-alanine-D-glutamate-meso-2,6-diaminoheptanedioate [cytosol] + ADP [cytosol] + H+ [cytosol] + Phosphate [cytosol]. Tripeptide (LalaDgluMdap) transport via ABC system (periplasm), encoded by NP_707151.1 and NP_707152.1 and NP_707153.1 and NP_707154.1 and NP_707696.1.
- L-alanine-D-glutamate-meso-2,6-diaminoheptanedioate + H2O → Meso-2,6-Diaminoheptanedioate + L-alanine-D-glutamate in the cytosol. L-alanyl-gamma-D-glutamyl-meso-diaminopimelate hydrolase, encoded by NP_707231.2.
- L-alanine-D-glutamate ⇌ L-alanine-L-glutamate in the cytosol. L-alanyl-gamma-glutamate epimerase (EC 5.1.1.20), encoded by NP_707230.2.
- L-alanine-L-glutamate + H2O → L-Alanine + L-Glutamate in the cytosol. L-alanyl-gamma-L-glutamate peptidase (EC 3.4.13.18), encoded by NP_706237.1.
- L-alanine-D-glutamate-meso-2,6-diaminoheptanedioate + ATP + UDP-N-acetylmuramate → ADP + H+ + Phosphate + UDP-N-acetylmuramoyl-L-alanyl-D-gamma-glutamyl-meso-2,6-diaminopimelate in the cytosol. UDP-N-acetylmuramate:L-alanyl-gamma-D-glutamyl-meso-diaminopimelate ligase, encoded by NP_709968.1.
- N-Acetyl-D-glucosamine(anhydrous)N-Acetylmuramic acid [periplasm] + H+ [periplasm] → N-Acetyl-D-glucosamine(anhydrous)N-Acetylmuramic acid [cytosol] + H+ [cytosol]. GlcNAc-anhMurNAc transport in via proton symport (periplasm), encoded by NP_706326.1.
- N-Acetyl-D-glucosamine(anhydrous)N-Acetylmuramic acid + H2O → N-Acetyl-D-glucosamine + 1,6-anhydrous-N-Acetylmuramate in the cytosol. N-Acetyl-D-glucosamine(anhydrous)N-Acetylmuramyl beta -1,4-N-acetylglucosaminidase, encoded by NP_707022.1.
- N-Acetyl-D-glucosamine + ATP → N-Acetyl-D-glucosamine 6-phosphate + ADP + H+ in the cytosol. N-acetylglucosamine kinase (EC 2.7.1.59), encoded by NP_707034.1.
- 1,6-anhydrous-N-Acetylmuramate + ATP + H2O → N-acetylmuramate 6-phosphate + ADP + H+ in the cytosol. 1,6-anhydrous-N-Acetylmuramate kinase, encoded by NP_707542.1.
- N-Acetyl-D-glucosamine(anhydrous)N-Acetylmuramyl-tripeptide [periplasm] + H+ [periplasm] → N-Acetyl-D-glucosamine(anhydrous)N-Acetylmuramyl-tripeptide [cytosol] + H+ [cytosol]. GlcNAc-anhMurNAc tripeptide transport in via proton symport (periplasm), encoded by NP_706326.1.
- N-Acetyl-D-glucosamine(anhydrous)N-Acetylmuramyl-tripeptide + H2O → L-alanine-D-glutamate-meso-2,6-diaminoheptanedioate + N-Acetyl-D-glucosamine(anhydrous)N-Acetylmuramic acid in the cytosol. N-Acetyl-D-glucosamine(anhydrous)N-Acetylmuramyl-tripeptide amidase, encoded by NP_706064.1 or NP_706748.1.
- N-Acetyl-D-glucosamine(anhydrous)N-Acetylmuramyl-tripeptide + H2O → N-Acetyl-D-glucosamine + 1,6-anhydrous-N-Acetylmuramyl-tripeptide in the cytosol. N-Acetyl-D-glucosamine(anhydrous)N-Acetylmuramyl-tripeptide beta -1,4-N-acetylglucosaminidase, encoded by NP_707022.1.
- 1,6-anhydrous-N-Acetylmuramyl-tripeptide + H2O → L-alanine-D-glutamate-meso-2,6-diaminoheptanedioate + 1,6-anhydrous-N-Acetylmuramate in the cytosol. Anhydrous-N-Acetylmuramyl-tripeptide amidase, encoded by NP_706064.1 or NP_706748.1.
- N-Acetyl-D-glucosamine(anhydrous)N-Acetylmuramyl-tetrapeptide + H2O → L-alanine-D-glutamate-meso-2,6-diaminoheptanedioate-D-alanine + N-Acetyl-D-glucosamine(anhydrous)N-Acetylmuramic acid in the periplasm. N-Acetyl-D-glucosamine(anhydrous)N-Acetylmuramyl-tetrapeptide amidase (periplasm), encoded by NP_708286.1 or NP_708608.1 or NP_710034.2.
- ATP [cytosol] + H2O [cytosol] + L-alanine-D-glutamate-meso-2,6-diaminoheptanedioate-D-alanine [periplasm] → L-alanine-D-glutamate-meso-2,6-diaminoheptanedioate-D-alanine [cytosol] + ADP [cytosol] + H+ [cytosol] + Phosphate [cytosol]. Tetrapeptide (LalaDgluMdapDala) transport via ABC system (periplasm), encoded by NP_707150.2 and NP_707151.1 and NP_707152.1 and NP_707153.1 and NP_707154.1.
- L-alanine-D-glutamate-meso-2,6-diaminoheptanedioate-D-alanine + H2O → L-alanine-D-glutamate-meso-2,6-diaminoheptanedioate + D-Alanine in the cytosol. Tetrapeptide L,D-carboxypeptidase, encoded by NP_707090.1.
- L-alanine-D-glutamate-meso-2,6-diaminoheptanedioate-D-alanine + ATP + UDP-N-acetylmuramate → ADP + H+ + Phosphate + UDP-N-acetylmuramoyl-L-alanyl-D-gamma-glutamyl-meso-2,6-diaminopimelate-D-alanine in the cytosol. UDP-N-acetylmuramate:L-alanyl-gamma-D-glutamyl-meso-diaminopimelate-D-alanine ligase, encoded by NP_709968.1.
- H2O + UDP-N-acetylmuramoyl-L-alanyl-D-gamma-glutamyl-meso-2,6-diaminopimelate-D-alanine → D-Alanine + UDP-N-acetylmuramoyl-L-alanyl-D-gamma-glutamyl-meso-2,6-diaminopimelate in the cytosol. UDP-N-acetylmuramoyl-L-alanyl-D-gamma-glutamyl-meso-2,6-diaminopimelate-D-alanine L,D-carboxypeptidase, encoded by NP_707090.1.
- N-Acetyl-D-glucosamine(anhydrous)N-Acetylmuramyl-tetrapeptide [periplasm] + H+ [periplasm] → N-Acetyl-D-glucosamine(anhydrous)N-Acetylmuramyl-tetrapeptide [cytosol] + H+ [cytosol]. GlcNAc-anhMurNAc tetrapeptide transport in via proton symport (periplasm), encoded by NP_706326.1.
- N-Acetyl-D-glucosamine(anhydrous)N-Acetylmuramyl-tetrapeptide + H2O → L-alanine-D-glutamate-meso-2,6-diaminoheptanedioate-D-alanine + N-Acetyl-D-glucosamine(anhydrous)N-Acetylmuramic acid in the cytosol. N-Acetyl-D-glucosamine(anhydrous)N-Acetylmuramyl-tetrapeptide amidase, encoded by NP_706064.1 or NP_706748.1.
- N-Acetyl-D-glucosamine(anhydrous)N-Acetylmuramyl-tetrapeptide + H2O → D-Alanine + N-Acetyl-D-glucosamine(anhydrous)N-Acetylmuramyl-tripeptide in the cytosol. N-Acetyl-D-glucosamine(anhydrous)N-Acetylmuramyl-tetrapeptide L,D-carboxypeptidase, encoded by NP_707090.1.
- N-Acetyl-D-glucosamine(anhydrous)N-Acetylmuramyl-tetrapeptide + H2O → N-Acetyl-D-glucosamine + 1,6-anhydrous-N-Acetylmuramyl-tetrapeptide in the cytosol. N-Acetyl-D-glucosamine(anhydrous)N-Acetylmuramyl-tetrapeptide beta -1,4-N-acetylglucosaminidase, encoded by NP_707022.1.
- 1,6-anhydrous-N-Acetylmuramyl-tetrapeptide + H2O → L-alanine-D-glutamate-meso-2,6-diaminoheptanedioate-D-alanine + 1,6-anhydrous-N-Acetylmuramate in the cytosol. Anhydrous-N-Acetylmuramyl-tetrapeptide amidase, encoded by NP_706064.1 or NP_706748.1.
- 1,6-anhydrous-N-Acetylmuramyl-tetrapeptide + H2O → D-Alanine + 1,6-anhydrous-N-Acetylmuramyl-tripeptide in the cytosol. Anhydrous-N-Acetylmuramyl-tetrapeptide L,D-carboxypeptidase, encoded by NP_707090.1.
- H2O + Two disacharide linked murein units, pentapeptide crosslinked tetrapeptide (A2pm->D-ala) (middle of chain) → Two linked disacharide pentapeptide and tetrapeptide murein units (uncrosslinked, middle of chain) in the periplasm. Murein D,D-endopeptidase (murein5px4p) (periplasm), encoded by NP_708035.3 or NP_708210.1 or NP_708981.1.
- H2O + Three disacharide linked murein units (tetrapeptide crosslinked tetrapeptide (A2pm->D-ala) & tetrapeptide corsslinked tetrapeptide (A2pm->D-ala)) (middle of chain) → Three disacharide linked murein units (tetrapeptide crosslinked tetrapeptide (A2pm->D-ala), one uncrosslinked tetrapaptide) (middle of chain) in the periplasm. Murein D,D-endopeptidase (murein4px4px4p) (periplasm), encoded by NP_708035.3 or NP_708210.1 or NP_708981.1.
- Three disacharide linked murein units (tetrapeptide crosslinked tetrapeptide (A2pm->D-ala), one uncrosslinked tetrapaptide) (middle of chain) → N-Acetyl-D-glucosamine(anhydrous)N-Acetylmuramyl-tetrapeptide + Two disacharide linked murein units, tetrapeptide corsslinked tetrapeptide (A2pm->D-ala) (middle of chain) in the periplasm. Murein lytic transglycosylase (murein4px4p4p) (periplasm), encoded by NP_706152.2 or NP_706181.2 or NP_707091.1 or NP_707094.1 or NP_708395.2 or NP_708509.2 or NP_708607.2 or NP_708734.1 or NP_710131.4.
- H2O + Two disacharide linked murein units, tetrapeptide corsslinked tetrapeptide (A2pm->D-ala) (middle of chain) → Two linked disacharide tetrapeptide murein units (uncrosslinked, middle of chain) in the periplasm. Murein D,D-endopeptidase (murein4px4p) (periplasm), encoded by NP_708035.3 or NP_708210.1 or NP_708981.1.
- Two linked disacharide tetrapeptide murein units (uncrosslinked, middle of chain) → 2 N-Acetyl-D-glucosamine(anhydrous)N-Acetylmuramyl-tetrapeptide in the periplasm. Murein lytic transglycosylase (murein4p4p) (periplasm), encoded by NP_706152.2 or NP_706181.2 or NP_707091.1 or NP_707094.1 or NP_708395.2 or NP_708509.2 or NP_708607.2 or NP_708734.1 or NP_710131.4.
- H2O + Two disacharide linked murein units, pentapeptide corsslinked tripeptide (A2pm->A2pm) (middle of chain) → Two linked disacharide pentapeptide and tripeptide murein units (uncrosslinked, middle of chain) in the periplasm. Murein L,D-endopeptidase (murein5px3p) (periplasm), encoded by NP_707347.2 or NP_707716.1 or NP_708332.1 or NP_709392.4.
- Two linked disacharide tripeptide murein units (uncrosslinked, middle of chain) → 2 N-Acetyl-D-glucosamine(anhydrous)N-Acetylmuramyl-tripeptide in the periplasm. Murein lytic transglycosylase (murein3p3p) (periplasm), encoded by NP_706152.2 or NP_706181.2 or NP_707091.1 or NP_707094.1 or NP_708395.2 or NP_708509.2 or NP_708607.2 or NP_708734.1 or NP_710131.4.

Genes: NP_707151.1, NP_707152.1, NP_707153.1, NP_707154.1, NP_707696.1, NP_707090.1, NP_707150.2, NP_707034.1, NP_706064.1, NP_706748.1, NP_708286.1, NP_708608.1, NP_710034.2, NP_707022.1, NP_706326.1, NP_707230.2, NP_707542.1, NP_707231.2, NP_706237.1, NP_708035.3, NP_708210.1, NP_708981.1, NP_707347.2, NP_707716.1, NP_708332.1, NP_709392.4, NP_706152.2, NP_706181.2, NP_707091.1, NP_707094.1, NP_708395.2, NP_708509.2, NP_708607.2, NP_708734.1, NP_710131.4, NP_709968.1

Subsystem: Murein Recycling